filtered-Reactions.tbl (DriesClose/Validation-PaRMMoSaHN): NAD phosphorylation and transhydrogenation
Organism: an organism or community that the file does not name
6 reactions and 1 gene.

- ATP + NAD → H+ + ADP + NADP in the cytosol. ATP:NAD+ 2'-phosphotransferase (EC 2.7.1.23), encoded by OCPOBL_03615.
- NAD + GTP → H+ + NADP + GDP in the cytosol. NAD kinase (GTP) (EC 2.7.1.23), encoded by OCPOBL_03615.
- NAD + dATP → H+ + NADP + dADP in the cytosol. NAD kinase (dATP) (EC 2.7.1.23), encoded by OCPOBL_03615.
- NAD + dGTP → H+ + NADP + dGDP in the cytosol. NAD kinase (dGTP) (EC 2.7.1.23), encoded by OCPOBL_03615.
- NAD + dCTP → H+ + NADP + dCDP in the cytosol. NAD kinase (dCTP) (EC 2.7.1.23), encoded by OCPOBL_03615.
- NAD + TTP → H+ + NADP + dTDP in the cytosol. NAD kinase (dTTP) (EC 2.7.1.23), encoded by OCPOBL_03615.